6-hydroxymethyl-dihydropterin diphosphate biosynthesis I in an organism or community that the file does not name
Subsystem of bin_017 (David-Lee86/min-com-choc), a genome-scale metabolic model of an organism or community that the file does not name. It holds 5 reactions and 2 genes.

reaction | equation | compartment | EC | gene rule | PMID
GTP 7,8-8,9-dihydrolase | GTP + H2O -> H+ + formate + 7,8-dihydroneopterin 3'-triphosphate | cytosol | - | bin_017_contig6_638646_639320_- | -
Dihydroneopterin triphosphate pyrophosphatase | 7,8-dihydroneopterin 3'-triphosphate + H2O -> H+ + 7,8-dihydroneopterin 3'-phosphate + diphosphate | cytosol | - | - | -
Dihydroneopterin monophosphate dephosphorylase | 7,8-dihydroneopterin 3'-phosphate + H2O -> D-erythro-7,8-dihydroneopterin + phosphate | cytosol | - | - | -
2-Amino-4-hydroxy-6-(D-erythro-1,2,3-trihydroxypropyl)-7,8- | D-erythro-7,8-dihydroneopterin -> glycolaldehyde + 6-(hydroxymethyl)-7,8-dihydropterin | cytosol | - | bin_017_contig6_639376_640215_- | -
ATP:2-amino-4-hydroxy-6-hydroxymethyl-7,8-dihydropteridine | 6-(hydroxymethyl)-7,8-dihydropterin + ATP -> H+ + (7,8-dihydropterin-6-yl)methyl diphosphate + AMP | cytosol | - | bin_017_contig6_639376_640215_- | -